bin35.mdl (vicru93/Community-scale-metabolic-modelling-in-AD): One carbon pool by folate
Organism: an organism or community that the file does not name
9 reactions and 11 genes.
The model file names no subsystems; reactions are grouped by the subsystem or pathway that their identifiers have in BiGG, VMH, KEGG or MetaCyc, so a group may be only a fragment of its pathway.

- NADP + 5-Methyltetrahydrofolate <-> NADPH + H+ + 5-10-Methylenetetrahydrofolate in the cytosol. 5-methyltetrahydrofolate:NADP+ oxidoreductase (EC 1.5.1.20), encoded by bin35.fa_assembly.RAST.CDS.1156_mRNA and bin35.fa_assembly.RAST.CDS.1156.
- NADP + 5-10-Methylenetetrahydrofolate <-> NADPH + 5-10-Methenyltetrahydrofolate in the cytosol. 5,10-methylenetetrahydrofolate:NADP+ oxidoreductase (EC 1.5.1.5), encoded by bin35.fa_assembly.RAST.CDS.1994.
- H2O + 5-10-Methenyltetrahydrofolate <-> H+ + 10-Formyltetrahydrofolate in the cytosol. 5,10-Methenyltetrahydrofolate 5-hydrolase(decyclizing) (EC 3.5.4.9), encoded by bin35.fa_assembly.RAST.CDS.1994.
- 2 H+ + Tetrahydrofolate + N-Formyl-GAR <-> H2O + 5-10-Methenyltetrahydrofolate + GAR in the cytosol. rxn03005 (EC 2.1.2.2), encoded by bin35.fa_assembly.RAST.CDS.280 and bin35.fa_assembly.RAST.CDS.280_mRNA.
- H2O + 5-10-Methenyltetrahydrofolate <-> H+ + 5-Formyltetrahydrofolate in the cytosol. S-Aminomethyldihydrolipoylprotein:(6S)-tetrahydrofolate aminomethyltransferase (ammonia-forming) (EC 2.1.2.10), encoded by bin35.fa_assembly.RAST.CDS.700_mRNA and bin35.fa_assembly.RAST.CDS.700.
- ATP + 5-Formyltetrahydrofolate -> ADP + Phosphate + 5-10-Methenyltetrahydrofolate in the cytosol. 5-Formyltetrahydrofolate cyclo-ligase (ADP-forming) (EC 6.3.3.2), encoded by bin35.fa_assembly.RAST.CDS.1273_mRNA and bin35.fa_assembly.RAST.CDS.1273.
- NAD + 5-Methyltetrahydrofolate <-> NADH + H+ + 5-10-Methylenetetrahydrofolate in the cytosol. 5-methyltetrahydrofolate:NAD+ oxidoreductase (EC 1.5.1.20), encoded by bin35.fa_assembly.RAST.CDS.1156_mRNA and bin35.fa_assembly.RAST.CDS.1156.
- NADP + Tetrahydrofolate <-> NADPH + H+ + Dihydrofolate in the cytosol. 5,6,7,8-Tetrahydrofolate:NADP+ oxidoreductase (EC 1.5.1.3), encoded by bin35.fa_assembly.RAST.CDS.1580 and bin35.fa_assembly.RAST.CDS.1580_mRNA.
- NADP + Dihydrofolate <-> NADPH + H+ + Folate in the cytosol. Dihydrofolate:NADP+ oxidoreductase (EC 1.5.1.3), encoded by bin35.fa_assembly.RAST.CDS.1580 and bin35.fa_assembly.RAST.CDS.1580_mRNA.

Genes: bin35.fa_assembly.RAST.CDS.1156_mRNA, bin35.fa_assembly.RAST.CDS.1156, bin35.fa_assembly.RAST.CDS.1994, bin35.fa_assembly.RAST.CDS.1273_mRNA, bin35.fa_assembly.RAST.CDS.1273, bin35.fa_assembly.RAST.CDS.280, bin35.fa_assembly.RAST.CDS.280_mRNA, bin35.fa_assembly.RAST.CDS.700_mRNA, bin35.fa_assembly.RAST.CDS.700, bin35.fa_assembly.RAST.CDS.1580, bin35.fa_assembly.RAST.CDS.1580_mRNA